One subsystem of AGORA2 Escherichia coli 101 1, a genome-scale metabolic model of Escherichia coli 101 1, version 2.01: 9 reactions and 10 genes.

1. (S)-3-Hydroxybutanoyl-coa[c] 3-epimerase, EC 5.1.2.3
   (S)-3-hydroxybutanoyl-CoA(4-) <-> (R)-3-hydroxybutanoyl-CoA(4-)  (cytosol)
   Genes: (EC1011_RS16165 or EC1011_RS04100) or (EC1011_RS16165 or EC1011_RS04100)

2. Acetyl-CoA:acetoacetyl-CoA transferase, reversible, EC 2.8.3.8
   Acetoacetyl-CoA + Acetate <-> Acetoacetate + Acetyl-CoA  (cytosol)
   Genes: (EC1011_RS03270 or EC1011_RS15660) and (EC1011_RS03265 or EC1011_RS15660)

3. (R)-3-Hydroxybutanoate:NAD+ oxidoreductase, EC 1.1.1.30
   (R)-3-hydroxybutyrate + NAD+ <-> Acetoacetate + H+ + NADH  (cytosol)
   Genes: EC1011_RS18150

4. Acetyl-CoA:butyrate-CoA transferase, reversible, EC 2.8.3.8
   Acetate + Butanoyl-CoA <-> Acetyl-CoA + Butyrate  (cytosol)
   Genes: (EC1011_RS03270 or EC1011_RS15660) and (EC1011_RS15660 or EC1011_RS03265)

5. glutaryl-CoA dehydrogenase, EC 1.3.8.6
   FAD + glutaryl-CoA(5-) + H+ -> crotonoyl-CoA(4-) + CO2 + FADH2  (cytosol)

6. acyl-CoA dehydrogenase (butanoyl-CoA), EC 1.3.8.1
   crotonoyl-CoA(4-) + H+ + NADH <-> Butanoyl-CoA + NAD+  (cytosol)
   Genes: EC1011_RS13945

7. malate decarboxylating oxidoreductase (decarboxylating), EC 1.1.1.83
   D-Malate + NAD+ -> CO2 + NADH + Pyruvate  (cytosol)
   Genes: EC1011_RS21595 and EC1011_RS21595

8. succinate-semialdehyde dehydrogenase (NAD), reversible, EC 1.2.1.16, 1.2.1.24
   H2O + NAD+ + Succinic semialdehyde <-> 2 H+ + NADH + Succinate  (cytosol)
   Genes: EC1011_RS05055

9. succinate-semialdehyde dehydrogenase (NADP), reversible, EC 1.2.1.16
   H2O + NADP+ + Succinic semialdehyde <-> 2 H+ + NADPH + Succinate  (cytosol)
   Genes: EC1011_RS20670

Genes: EC1011_RS16165, EC1011_RS04100, EC1011_RS03270, EC1011_RS15660, EC1011_RS03265, EC1011_RS13945, EC1011_RS18150, EC1011_RS21595, EC1011_RS05055, EC1011_RS20670

Subsystem: Butanoate metabolism